EMBL GEMs Halomonas pantelleriensis AAP: Tyrosine, Tryptophan, and Phenylalanine Metabolism
Organism: Halomonas pantelleriensis AAP
19 reactions and 22 genes.
The model file names no subsystems; reactions are grouped by the subsystem or pathway that their identifiers have in BiGG, VMH, KEGG or MetaCyc, so a group may be only a fragment of its pathway.

1. 3-deoxy-D-arabino-heptulosonate 7-phosphate synthetase, EC 2.5.1.54
   D-Erythrose 4-phosphate + H2O + Phosphoenolpyruvate -> 2-Dehydro-3-deoxy-D-arabino-heptonate 7-phosphate + Phosphate  (cytosol)
   Genes: WP_089658989.1 or WP_089659804.1

2. 3-dehydroquinate synthase, EC 4.2.3.4
   2-Dehydro-3-deoxy-D-arabino-heptonate 7-phosphate -> 3-Dehydroquinate + Phosphate  (cytosol)
   Genes: WP_089658863.1

3. 3-dehydroquinate dehydratase, irreversible, EC 4.2.1.10
   3-Dehydroquinate -> 3-Dehydroshikimate + H2O  (cytosol)
   Genes: WP_089659403.1

4. Shikimate dehydrogenase, EC 1.1.1.282
   3-Dehydroshikimate + H+ + NADPH <-> NADP+ + Shikimate  (cytosol)
   Genes: WP_089659290.1 or WP_089659404.1

5. Shikimate kinase, EC 2.7.1.71
   ATP + Shikimate -> ADP + H+ + Shikimate 5-phosphate  (cytosol)
   Genes: WP_089658864.1

6. 3-phosphoshikimate 1-carboxyvinyltransferase, EC 2.5.1.19
   Phosphoenolpyruvate + Shikimate 5-phosphate <-> 5-O-(1-Carboxyvinyl)-3-phosphoshikimate + Phosphate  (cytosol)
   Genes: WP_089656392.1

7. Chorismate synthase, EC 4.2.3.5
   5-O-(1-Carboxyvinyl)-3-phosphoshikimate -> Chorismate + Phosphate  (cytosol)
   Genes: WP_089660524.1

8. Anthranilate synthase, EC 4.1.3.27
   Chorismate + L-Glutamine -> Anthranilate + L-Glutamate + H+ + Pyruvate  (cytosol)
   Genes: WP_089656880.1 or (WP_089660456.1 and WP_089660480.1)

9. Anthranilate phosphoribosyltransferase, EC 2.4.2.18
   Anthranilate + 5-Phospho-alpha-D-ribose 1-diphosphate -> Diphosphate + N-(5-Phospho-D-ribosyl)anthranilate  (cytosol)
   Genes: WP_089660455.1

10. Phosphoribosylanthranilate isomerase (irreversible), EC 5.3.1.24
   N-(5-Phospho-D-ribosyl)anthranilate -> 1-(2-Carboxyphenylamino)-1-deoxy-D-ribulose 5-phosphate  (cytosol)
   Genes: WP_089660423.1

11. Indole-3-glycerol-phosphate synthase, EC 4.1.1.48
   1-(2-Carboxyphenylamino)-1-deoxy-D-ribulose 5-phosphate + H+ -> C'-(3-Indolyl)-glycerol 3-phosphate + CO2 + H2O  (cytosol)
   Genes: WP_089660453.1

12. Tryptophan synthase (indoleglycerol phosphate), EC 4.2.1.20
   C'-(3-Indolyl)-glycerol 3-phosphate + L-Serine -> Glyceraldehyde 3-phosphate + H2O + L-Tryptophan  (cytosol)
   Genes: WP_089660419.1 and WP_089660421.1

13. Tryptophan synthase (indoleglycerol phosphate), EC 4.2.1.20
   C'-(3-Indolyl)-glycerol 3-phosphate -> Glyceraldehyde 3-phosphate + Indole  (cytosol)
   Genes: WP_089660419.1

14. Tryptophan synthase (indole), EC 4.2.1.20
   Indole + L-Serine -> H2O + L-Tryptophan  (cytosol)
   Genes: WP_089660421.1

15. Phenylalanine transaminase, EC 2.6.1.9
   2-Oxoglutarate + L-Phenylalanine <-> L-Glutamate + Phenylpyruvate  (cytosol)
   Genes: WP_089658137.1 or WP_089658158.1 or WP_089659430.1 or WP_089660090.1

16. Tyrosine transaminase, EC 2.6.1.1, 2.6.1.5, 2.6.1.57
   2-Oxoglutarate + L-Tyrosine <-> 3-(4-Hydroxyphenyl)pyruvate + L-Glutamate  (cytosol)
   Genes: WP_089658137.1 or WP_089660090.1

17. Chorismate mutase, EC 5.4.99.5
   Chorismate -> Prephenate  (cytosol)
   Genes: WP_089656391.1

18. Prephenate dehydrogenase, EC 1.3.1.12
   NAD+ + Prephenate -> 3-(4-Hydroxyphenyl)pyruvate + CO2 + NADH  (cytosol)
   Genes: WP_089656392.1

19. Prephenate dehydratase, EC 4.2.1.91
   H+ + Prephenate -> CO2 + H2O + Phenylpyruvate  (cytosol)
   Genes: WP_089656391.1

Genes: WP_089660455.1, WP_089656880.1, WP_089660456.1, WP_089660480.1, WP_089656391.1, WP_089660524.1, WP_089658989.1, WP_089659804.1, WP_089658863.1, WP_089659403.1, WP_089660453.1, WP_089658137.1, WP_089658158.1, WP_089659430.1, WP_089660090.1, WP_089656392.1, WP_089660423.1, WP_089659290.1, WP_089659404.1, WP_089658864.1, WP_089660419.1, WP_089660421.1